Biosynthesis of secondary metabolites - Mesorhizobium amorphae (part 3 of 3)
KEGG pathway mamo01110
Organism: Mesorhizobium amorphae (Prokaryotes > Bacteria > Alphaproteobacteria > Mesorhizobium)
The steps and any description are KEGG's general ones. This genome's genes are matched to them by orthology.

Further reactions
- L-Ornithine <=> L-Proline. L-Ornithine <=> L-Proline + Ammonia (R00671, EC 4.3.1.12). Catalysed by ornithine cyclodeaminase: A6B35_16735.
- sn-Glycerol 3-phosphate <=> Glycerone phosphate. sn-Glycerol 3-phosphate + NAD+ <=> Glycerone phosphate + NADH + H+ (R00842, EC 1.1.1.94). Catalysed by glycerol-3-phosphate dehydrogenase (NAD(P)+): A6B35_03025.
- sn-Glycerol 3-phosphate <=> Glycerone phosphate. sn-Glycerol 3-phosphate + NADP+ <=> Glycerone phosphate + NADPH + H+ (R00844, EC 1.1.1.94). Catalysed by glycerol-3-phosphate dehydrogenase (NAD(P)+): A6B35_03025.
- sn-Glycerol 3-phosphate <=> Glycerone phosphate. sn-Glycerol 3-phosphate + FAD <=> Glycerone phosphate + FADH2 (R00848, EC 1.1.5.3). Catalysed by glycerol-3-phosphate dehydrogenase: A6B35_18480, A6B35_22660, A6B35_24445.
- sn-Glycerol 3-phosphate <=> 1-Acyl-sn-glycerol 3-phosphate. Acyl phosphate + sn-Glycerol 3-phosphate <=> 1-Acyl-sn-glycerol 3-phosphate + Orthophosphate (R12241, EC 2.3.1.275). Catalysed by acyl phosphate:glycerol-3-phosphate acyltransferase: A6B35_18590.
- D-Ribulose 5-phosphate <=> D-Xylulose 5-phosphate (R01529, EC 5.1.3.1). Catalysed by ribulose-phosphate 3-epimerase: A6B35_06105, A6B35_10715.
- 2-Polyprenyl-6-methoxyphenol <=> 2-Polyprenyl-6-methoxy-1,4-benzoquinone. 2-Polyprenyl-6-methoxyphenol + Oxygen <=> 2-Polyprenyl-6-methoxy-1,4-benzoquinone + H2O (R08773, EC 1.14.13.-). Catalysed by 2-octaprenyl-6-methoxyphenol hydroxylase: A6B35_03110, A6B35_19190.
- 2-Polyprenyl-6-methoxy-1,4-benzoquinone <=> 2-Polyprenyl-3-methyl-6-methoxy-1,4-benzoquinone. 2-Polyprenyl-6-methoxy-1,4-benzoquinone + S-Adenosyl-L-methionine <=> 2-Polyprenyl-3-methyl-6-methoxy-1,4-benzoquinone + S-Adenosyl-L-homocysteine (R08774). Catalysed by demethylmenaquinone methyltransferase / 2-methoxy-6-polyprenyl-1,4-benzoquinol methylase: A6B35_28315.
- D-Fructose 6-phosphate <=> D-Fructose 1,6-bisphosphate. ATP + D-Fructose 6-phosphate <=> ADP + D-Fructose 1,6-bisphosphate (R00756, EC 2.7.1.11). Catalysed by ATP-dependent phosphofructokinase / diphosphate-dependent phosphofructokinase: A6B35_06005.
- D-Fructose 1,6-bisphosphate <=> Glycerone phosphate + D-Glyceraldehyde 3-phosphate (R01068, EC 4.1.2.13). Catalysed by fructose-bisphosphate aldolase, class I: A6B35_01445; fructose-bisphosphate aldolase, class II: A6B35_10945; fructose-bisphosphate aldolase, class I: A6B35_10765.
- D-Glyceraldehyde 3-phosphate <=> Glycerone phosphate (R01015, EC 5.3.1.1). Catalysed by triosephosphate isomerase (TIM): A6B35_18890.
- D-Glyceraldehyde 3-phosphate <=> 3-Phospho-D-glyceroyl phosphate. D-Glyceraldehyde 3-phosphate + Orthophosphate + NAD+ <=> 3-Phospho-D-glyceroyl phosphate + NADH + H+ (R01061, EC 1.2.1.12). Catalysed by glyceraldehyde 3-phosphate dehydrogenase (phosphorylating): gapA (A6B35_01430).
- D-Glyceraldehyde 3-phosphate + D-Fructose 6-phosphate <=> D-Erythrose 4-phosphate + D-Xylulose 5-phosphate. D-Fructose 6-phosphate + D-Glyceraldehyde 3-phosphate <=> D-Erythrose 4-phosphate + D-Xylulose 5-phosphate (R01067, EC 2.2.1.1). Catalysed by transketolase: A6B35_01425.
- D-Glyceraldehyde 3-phosphate + Sedoheptulose 7-phosphate <=> D-Xylulose 5-phosphate + D-Ribose 5-phosphate. Sedoheptulose 7-phosphate + D-Glyceraldehyde 3-phosphate <=> D-Ribose 5-phosphate + D-Xylulose 5-phosphate (R01641, EC 2.2.1.1). Catalysed by transketolase: A6B35_01425.
- D-Ribose 5-phosphate <=> 5-Phospho-alpha-D-ribose 1-diphosphate. ATP + D-Ribose 5-phosphate <=> AMP + 5-Phospho-alpha-D-ribose 1-diphosphate (R01049, EC 2.7.6.1). Catalysed by ribose-phosphate pyrophosphokinase: A6B35_26370.
- D-Ribose 5-phosphate <=> D-Ribulose 5-phosphate (R01056, EC 5.3.1.6). Catalysed by ribose 5-phosphate isomerase A: A6B35_19140.
- D-Glyceraldehyde 3-phosphate + Sedoheptulose 7-phosphate <=> D-Erythrose 4-phosphate + D-Fructose 6-phosphate. Sedoheptulose 7-phosphate + D-Glyceraldehyde 3-phosphate <=> D-Erythrose 4-phosphate + D-Fructose 6-phosphate (R08575, EC 2.2.1.2). Catalysed by transaldolase: A6B35_02515.
- D-Fructose 6-phosphate <=> D-Fructose 1,6-bisphosphate. D-Fructose 1,6-bisphosphate + H2O <=> D-Fructose 6-phosphate + Orthophosphate (R00762, EC 3.1.3.11). Catalysed by fructose-1,6-bisphosphatase II / sedoheptulose-1,7-bisphosphatase: glpX (A6B35_20900).
- D-Fructose 6-phosphate <=> D-Fructose 1,6-bisphosphate. Diphosphate + D-Fructose 6-phosphate <=> Orthophosphate + D-Fructose 1,6-bisphosphate (R00764, EC 2.7.1.90). Catalysed by ATP-dependent phosphofructokinase / diphosphate-dependent phosphofructokinase: A6B35_06005.
- L-2-Aminoadipate <=> 2-Oxoadipate. L-2-Aminoadipate + 2-Oxoglutarate <=> 2-Oxoadipate + L-Glutamate (R01939, EC 2.6.1.39). Catalysed by 2-aminoadipate transaminase: A6B35_30650.
- 2-Oxoadipate <=> Glutaryl-CoA. 2-Oxoadipate + CoA + NAD+ <=> Glutaryl-CoA + CO2 + NADH + H+ (R01933, EC 1.2.1.-). Catalysed by dihydrolipoyl dehydrogenase: A6B35_03260, A6B35_03780, A6B35_19480; 2-oxoglutarate dehydrogenase E2 component (dihydrolipoamide succinyltransferase): A6B35_03280.
- Glutaryl-CoA <=> Crotonoyl-CoA. Glutaryl-CoA + Electron-transferring flavoprotein <=> Crotonoyl-CoA + Reduced electron-transferring flavoprotein + CO2 (R02488, EC 1.3.8.6). Catalysed by glutaryl-CoA dehydrogenase: A6B35_27390.
- Indole <=> L-Tryptophan. L-Serine + Indole <=> L-Tryptophan + H2O (R00674, EC 4.2.1.20). Catalysed by tryptophan synthase alpha chain: trpA; tryptophan synthase beta chain: A6B35_04890.
- L-Arginine <=> Urea + L-Ornithine. L-Arginine + H2O <=> L-Ornithine + Urea (R00551, EC 3.5.3.1). Catalysed by arginase: A6B35_05040.
- Urea-1-carboxylate <=> CO2. Urea-1-carboxylate + H2O <=> 2 CO2 + 2 Ammonia (R00005, EC 3.5.1.54). Catalysed by allophanate hydrolase: A6B35_21290.
- L-Arginine <=> L-Citrulline. L-Arginine + H2O <=> L-Citrulline + Ammonia (R00552, EC 3.5.3.6). Catalysed by arginine deiminase: A6B35_08350.
- Agmatine <=> Putrescine. Agmatine + H2O <=> Putrescine + Urea (R01157, EC 3.5.3.11). Catalysed by agmatinase: A6B35_17365, A6B35_25470.
- Propanoyl-CoA <=> (S)-Methylmalonyl-CoA. ATP + Propanoyl-CoA + HCO3- <=> ADP + Orthophosphate + (S)-Methylmalonyl-CoA (R01859, EC 6.4.1.3). Catalysed by propionyl-CoA carboxylase alpha subunit: A6B35_20700, A6B35_33400; propionyl-CoA carboxylase beta subunit: A6B35_19630, A6B35_33405.
- Prephenate <=> 3-(4-Hydroxyphenyl)pyruvate. Prephenate + NAD+ <=> 3-(4-Hydroxyphenyl)pyruvate + CO2 + NADH + H+ (R01728, EC 1.3.1.12). Catalysed by cyclohexadieny/prephenate dehydrogenase: A6B35_00660.
- Isocitrate <=> Oxalosuccinate. Isocitrate + NADP+ <=> Oxalosuccinate + NADPH + H+ (R01899, EC 1.1.1.42). Catalysed by isocitrate dehydrogenase: A6B35_17760.
- Oxalosuccinate <=> 2-Oxoglutarate. Oxalosuccinate <=> 2-Oxoglutarate + CO2 (R00268, EC 1.1.1.42). Catalysed by isocitrate dehydrogenase: A6B35_17760.
- (S)-Malate <=> Fumarate. (S)-Malate <=> Fumarate + H2O (R01082, EC 4.2.1.2). Catalysed by fumarate hydratase, class I: A6B35_31610; fumarate hydratase, class II: fumC (A6B35_15760).
- D-Glucose 1-phosphate <=> alpha-D-Glucose 6-phosphate (R00959, EC 5.4.2.2). Catalysed by phosphoglucomutase: A6B35_12225; phosphomannomutase / phosphoglucomutase: A6B35_12315.
- alpha-D-Glucose 6-phosphate <=> beta-D-Glucose 6-phosphate (R02739, EC 5.3.1.9). Catalysed by glucose-6-phosphate isomerase: A6B35_07065.
- beta-D-Glucose 6-phosphate <=> D-Glucono-1,5-lactone 6-phosphate. beta-D-Glucose 6-phosphate + NADP+ <=> D-Glucono-1,5-lactone 6-phosphate + NADPH + H+ (R02736, EC 1.1.1.363, 1.1.1.49). Catalysed by glucose-6-phosphate 1-dehydrogenase: A6B35_02965, A6B35_09095.
- D-Glucono-1,5-lactone 6-phosphate <=> 6-Phospho-D-gluconate. D-Glucono-1,5-lactone 6-phosphate + H2O <=> 6-Phospho-D-gluconate (R02035, EC 3.1.1.31). Catalysed by 6-phosphogluconolactonase: A6B35_09090.
- 6-Phospho-D-gluconate <=> D-Ribulose 5-phosphate. 6-Phospho-D-gluconate + NADP+ <=> D-Ribulose 5-phosphate + CO2 + NADPH + H+ (R01528, EC 1.1.1.44). Catalysed by 6-phosphogluconate dehydrogenase: A6B35_02960, A6B35_29115.
- 6-Phospho-D-gluconate <=> D-Ribulose 5-phosphate. 6-Phospho-D-gluconate + NAD+ <=> D-Ribulose 5-phosphate + CO2 + NADH + H+ (R10221, EC 1.1.1.343). Catalysed by 6-phosphogluconate dehydrogenase: A6B35_02960, A6B35_29115.
- beta-D-Glucose 6-phosphate <=> D-Glucono-1,5-lactone 6-phosphate. beta-D-Glucose 6-phosphate + NAD+ <=> D-Glucono-1,5-lactone 6-phosphate + NADH + H+ (R10907, EC 1.1.1.363). Catalysed by glucose-6-phosphate 1-dehydrogenase: A6B35_02965, A6B35_09095.
- alpha-D-Glucose 6-phosphate <=> beta-D-Fructose 6-phosphate (R02740, EC 5.3.1.9). Catalysed by glucose-6-phosphate isomerase: A6B35_07065.
- alpha-D-Glucose 6-phosphate <=> D-Fructose 6-phosphate (R13199, EC 5.3.1.9). Catalysed by glucose-6-phosphate isomerase: A6B35_07065.
- D-Glucose 1-phosphate <=> D-Glucose 6-phosphate (R08639, EC 5.4.2.2). Catalysed by phosphoglucomutase: A6B35_12225; phosphomannomutase / phosphoglucomutase: A6B35_12315.
- D-Glucose 6-phosphate <=> D-Glucose. ATP + D-Glucose <=> ADP + D-Glucose 6-phosphate (R00299, EC 2.7.1.2). Catalysed by glucokinase: A6B35_04025; glucokinase: A6B35_10710.
- D-Glucono-1,5-lactone <=> D-Gluconic acid. D-Glucono-1,5-lactone + H2O <=> D-Gluconic acid (R01519, EC 3.1.1.17). Catalysed by gluconolactonase: A6B35_02690, A6B35_02935, A6B35_03365, A6B35_30855.
- D-Gluconic acid <=> 6-Phospho-D-gluconate. ATP + D-Gluconic acid <=> ADP + 6-Phospho-D-gluconate (R01737, EC 2.7.1.12). Catalysed by gluconokinase: A6B35_02665, A6B35_23425.
- D-Glucose <=> D-Glucono-1,5-lactone. D-Glucose + Ubiquinone <=> D-Glucono-1,5-lactone + Ubiquinol (R06620, EC 1.1.5.2). Catalysed by quinoprotein glucose dehydrogenase: A6B35_22805.
- D-Glucose 6-phosphate <=> D-Fructose 6-phosphate (R00771, EC 5.3.1.9). Catalysed by glucose-6-phosphate isomerase: A6B35_07065.
- 1D-myo-Inositol 3-phosphate <=> myo-Inositol. 1D-myo-Inositol 3-phosphate + H2O <=> myo-Inositol + Orthophosphate (R01187, EC 3.1.3.25). Catalysed by myo-inositol-1(or 4)-monophosphatase: A6B35_01990, A6B35_04490, A6B35_16440.
- myo-Inositol <=> 2,4,6/3,5-Pentahydroxycyclohexanone. myo-Inositol + NAD+ <=> 2,4,6/3,5-Pentahydroxycyclohexanone + NADH + H+ (R01183, EC 1.1.1.18). Catalysed by myo-inositol 2-dehydrogenase / D-chiro-inositol 1-dehydrogenase: A6B35_05135.
- Starch <=> D-Glucose 1-phosphate. Starch + Orthophosphate <=> Amylose + D-Glucose 1-phosphate (R02111, EC 2.4.1.1). Catalysed by glycogen phosphorylase: A6B35_12205.
- L-Homoserine <=> O-Succinyl-L-homoserine. Succinyl-CoA + L-Homoserine <=> CoA + O-Succinyl-L-homoserine (R01777, EC 2.3.1.46). Catalysed by homoserine O-acetyltransferase/O-succinyltransferase: metX (A6B35_00670).
- Succinate <=> Succinyl-CoA. ATP + Succinate + CoA <=> ADP + Orthophosphate + Succinyl-CoA (R00405, EC 6.2.1.5). Catalysed by succinyl-CoA synthetase alpha subunit: A6B35_03290; succinyl-CoA synthetase beta subunit: sucC (A6B35_03300).
- Succinate <=> Fumarate. Quinone + Succinate <=> Hydroquinone + Fumarate (R02164, EC 1.3.5.1). Catalysed by succinate dehydrogenase flavoprotein subunit: A6B35_03150; succinate dehydrogenase iron-sulfur subunit: A6B35_03140; succinate dehydrogenase cytochrome b subunit: A6B35_03160; succinate dehydrogenase membrane anchor subunit: A6B35_03155.
- L-Threonine <=> Glycine. L-Threonine <=> Glycine + Acetaldehyde (R00751, EC 4.1.2.48). Catalysed by threonine aldolase: A6B35_27945, A6B35_33490.
- L-Threonine <=> 2-Oxobutanoate. L-Threonine <=> 2-Oxobutanoate + Ammonia (R00996, EC 4.3.1.19). Catalysed by threonine dehydratase: A6B35_00565, A6B35_04415, A6B35_12345, A6B35_20395, eutB, A6B35_33495.
- beta-Citronellol <=> (R)-(+)-Citronellal. beta-Citronellol + NAD+ <=> (R)-(+)-Citronellal + NADH + H+ (R10125, EC 1.1.1.-). Catalysed by citronellol/citronellal dehydrogenase: A6B35_25725.
- Fe-coproporphyrin III <=> Coproporphyrin III. Fe-coproporphyrin III + 2 H+ <=> Coproporphyrin III + Fe2+ (R11329, EC 4.99.1.9). Catalysed by protoporphyrin/coproporphyrin ferrochelatase: hemH.
- Aminofructose 6-phosphate <=> Iminoerythrose 4-phosphate. Aminofructose 6-phosphate + D-Ribose 5-phosphate <=> Iminoerythrose 4-phosphate + Sedoheptulose 7-phosphate (R06590, EC 2.2.1.1). Catalysed by transketolase: A6B35_01425.
- AMP <=> ADP. ATP + AMP <=> 2 ADP (R00127, EC 2.7.4.3). Catalysed by adenylate kinase: A6B35_19730.
- IMP <=> 1-(5'-Phosphoribosyl)-5-formamido-4-imidazolecarboxamide. IMP + H2O <=> 1-(5'-Phosphoribosyl)-5-formamido-4-imidazolecarboxamide (R01127, EC 3.5.4.10). Catalysed by phosphoribosylaminoimidazolecarboxamide formyltransferase / IMP cyclohydrolase: purH (A6B35_02605).
- IMP <=> Xanthosine 5'-phosphate. IMP + NAD+ + H2O <=> Xanthosine 5'-phosphate + NADH + H+ (R01130, EC 1.1.1.205). Catalysed by IMP dehydrogenase: A6B35_16935.
- Xanthosine 5'-phosphate <=> Xanthine. Xanthosine 5'-phosphate + Diphosphate <=> Xanthine + 5-Phospho-alpha-D-ribose 1-diphosphate (R02142, EC 2.4.2.22, 2.4.2.8). Catalysed by hypoxanthine phosphoribosyltransferase: A6B35_00595; xanthine phosphoribosyltransferase: A6B35_20490.
- Xanthosine 5'-phosphate <=> Xanthosine. Xanthosine 5'-phosphate + H2O <=> Xanthosine + Orthophosphate (R02719, EC 3.1.3.5). Catalysed by 5'/3'-nucleotidase: A6B35_21155; 5'-nucleotidase / UDP-sugar diphosphatase: A6B35_27890.
- Xanthosine <=> Xanthine. Xanthosine + Orthophosphate <=> Xanthine + alpha-D-Ribose 1-phosphate (R02297, EC 2.4.2.1). Catalysed by purine-nucleoside phosphorylase: A6B35_28340; purine-nucleoside phosphorylase: A6B35_18235.
- Sulfate <=> Adenylyl sulfate. ATP + Sulfate <=> Diphosphate + Adenylyl sulfate (R00529, EC 2.7.7.4). Catalysed by bifunctional enzyme CysN/CysC: A6B35_12160; sulfate adenylyltransferase subunit 2: A6B35_12155; sulfate adenylyltransferase: A6B35_00125.
- L-Asparagine <=> L-Aspartate. ATP + L-Aspartate + L-Glutamine + H2O <=> AMP + Diphosphate + L-Asparagine + L-Glutamate (R00578, EC 6.3.5.4). Catalysed by asparagine synthase (glutamine-hydrolysing): A6B35_06510, A6B35_32965.
- N-Acetylornithine <=> L-Ornithine. N-Acetylornithine + H2O <=> Acetate + L-Ornithine (R00669, EC 3.5.1.16). Catalysed by acetylornithine deacetylase: A6B35_24890.
- Ethanol <=> Acetaldehyde. Ethanol + NAD+ <=> Acetaldehyde + NADH + H+ (R00754, EC 1.1.1.1). Catalysed by alcohol dehydrogenase: A6B35_21400; S-(hydroxymethyl)glutathione dehydrogenase / alcohol dehydrogenase: A6B35_20705, A6B35_25030, A6B35_29705; alcohol dehydrogenase, propanol-preferring: A6B35_08365.
- 5-Phosphoribosylamine <=> 5-Phospho-alpha-D-ribose 1-diphosphate. 5-Phosphoribosylamine + Diphosphate + L-Glutamate <=> L-Glutamine + 5-Phospho-alpha-D-ribose 1-diphosphate + H2O (R01072, EC 2.4.2.14). Catalysed by amidophosphoribosyltransferase: A6B35_13220.
- L-Leucine <=> 4-Methyl-2-oxopentanoate. L-Leucine + 2-Oxoglutarate <=> 4-Methyl-2-oxopentanoate + L-Glutamate (R01090, EC 2.6.1.42). Catalysed by branched-chain amino acid aminotransferase: A6B35_12470, A6B35_26300.
- Butanoyl-CoA <=> Crotonoyl-CoA. Butanoyl-CoA + FAD <=> FADH2 + Crotonoyl-CoA (R01175, EC 1.3.8.7). Catalysed by acyl-CoA dehydrogenase: A6B35_06070, A6B35_07150, A6B35_28205, A6B35_33640.
- alpha-D-Glucose <=> beta-D-Glucose (R01602, EC 5.1.3.3). Catalysed by aldose 1-epimerase: A6B35_21525.
- beta-D-Glucose <=> beta-D-Glucose 6-phosphate. ATP + beta-D-Glucose <=> ADP + beta-D-Glucose 6-phosphate (R01600, EC 2.7.1.2). Catalysed by glucokinase: A6B35_04025; glucokinase: A6B35_10710.
- beta-D-Glucose <=> beta-D-Glucose 6-phosphate. Polyphosphate + beta-D-Glucose <=> Polyphosphate + beta-D-Glucose 6-phosphate (R02187, EC 2.7.1.63). Catalysed by polyphosphate glucokinase: A6B35_02970.
- Apo-[acyl-carrier protein] <=> Acyl-carrier protein. CoA + Apo-[acyl-carrier protein] <=> Adenosine 3',5'-bisphosphate + Acyl-carrier protein (R01625, EC 2.7.8.7). Catalysed by holo-[acyl-carrier protein] synthase: A6B35_12930.
- alpha-D-Glucose <=> alpha-D-Glucose 6-phosphate. ATP + alpha-D-Glucose <=> ADP + alpha-D-Glucose 6-phosphate (R01786, EC 2.7.1.2). Catalysed by glucokinase: A6B35_04025; glucokinase: A6B35_10710.
- (S)-3-Hydroxybutanoyl-CoA <=> Acetoacetyl-CoA. (S)-3-Hydroxybutanoyl-CoA + NAD+ <=> Acetoacetyl-CoA + NADH + H+ (R01975, EC 1.1.1.35). Catalysed by 3-hydroxyacyl-CoA dehydrogenase / enoyl-CoA hydratase / 3-hydroxybutyryl-CoA epimerase: A6B35_07885.
- alpha-D-Glucose <=> alpha-D-Glucose 6-phosphate. Polyphosphate + alpha-D-Glucose <=> Polyphosphate + alpha-D-Glucose 6-phosphate (R02189, EC 2.7.1.63). Catalysed by polyphosphate glucokinase: A6B35_02970.
- N-Acetylornithine <=> N-Acetyl-L-glutamate 5-semialdehyde. N-Acetylornithine + 2-Oxoglutarate <=> N-Acetyl-L-glutamate 5-semialdehyde + L-Glutamate (R02283, EC 2.6.1.11). Catalysed by acetylornithine/N-succinyldiaminopimelate aminotransferase: A6B35_07960.
- (R,R)-Butane-2,3-diol <=> (R)-Acetoin. (R,R)-Butane-2,3-diol + NAD+ <=> (R)-Acetoin + NADH + H+ (R02946, EC 1.1.1.4). Catalysed by meso-butanediol dehydrogenase / (S,S)-butanediol dehydrogenase / diacetyl reductase: A6B35_11170, A6B35_25620.
- (S)-3-Hydroxybutanoyl-CoA <=> Crotonoyl-CoA. (S)-3-Hydroxybutanoyl-CoA <=> Crotonoyl-CoA + H2O (R03026, EC 4.2.1.150, 4.2.1.17). Catalysed by enoyl-CoA hydratase: A6B35_07710; short-chain-enoyl-CoA hydratase: A6B35_15650, A6B35_28065; 3-hydroxyacyl-CoA dehydrogenase / enoyl-CoA hydratase / 3-hydroxybutyryl-CoA epimerase: A6B35_07885.
- (S)-2-Methylbutanoyl-CoA <=> 2-Methylbut-2-enoyl-CoA. (S)-2-Methylbutanoyl-CoA + Acceptor <=> 2-Methylbut-2-enoyl-CoA + Reduced acceptor (R03172, EC 1.3.8.7). Catalysed by acyl-CoA dehydrogenase: A6B35_06070, A6B35_07150, A6B35_28205, A6B35_33640.
- Links (S)-2-Methylbutanoyl-CoA and CoA. (S)-2-Methylbutanoyl-CoA + Enzyme N6-(dihydrolipoyl)lysine <=> CoA + [Dihydrolipoyllysine-residue (2-methylpropanoyl)transferase] S-(2-methylbutanoyl)dihydrolipoyllysine (R03174, EC 2.3.1.168). Catalysed by 2-oxoisovalerate dehydrogenase E2 component (dihydrolipoyl transacylase): A6B35_03785.
- (S,S)-Butane-2,3-diol <=> (S)-Acetoin. (S,S)-Butane-2,3-diol + NAD+ <=> (S)-Acetoin + NADH + H+ (R03707, EC 1.1.1.76). Catalysed by meso-butanediol dehydrogenase / (S,S)-butanediol dehydrogenase / diacetyl reductase: A6B35_11170, A6B35_25620; meso-butanediol dehydrogenase / (S,S)-butanediol dehydrogenase / diacetyl reductase: A6B35_17540, A6B35_31515, A6B35_32790.
- 5-Phosphoribosylamine <=> 5'-Phosphoribosylglycinamide. ATP + 5-Phosphoribosylamine + Glycine <=> ADP + Orthophosphate + 5'-Phosphoribosylglycinamide (R04144, EC 6.3.4.13). Catalysed by phosphoribosylamine---glycine ligase: A6B35_11670.
- 5'-Phosphoribosylglycinamide <=> 5'-Phosphoribosyl-N-formylglycinamide. 10-Formyltetrahydrofolate + 5'-Phosphoribosylglycinamide <=> Tetrahydrofolate + 5'-Phosphoribosyl-N-formylglycinamide (R04325, EC 2.1.2.2). Catalysed by phosphoribosylglycinamide formyltransferase 1: A6B35_13830.
- 5'-Phosphoribosyl-N-formylglycinamide <=> 2-(Formamido)-N1-(5'-phosphoribosyl)acetamidine. ATP + 5'-Phosphoribosyl-N-formylglycinamide + L-Glutamine + H2O <=> ADP + Orthophosphate + 2-(Formamido)-N1-(5'-phosphoribosyl)acetamidine + L-Glutamate (R04463, EC 6.3.5.3). Catalysed by phosphoribosylformylglycinamidine synthase subunit PurS: A6B35_17875; phosphoribosylformylglycinamidine synthase subunit PurQ / glutaminase: A6B35_17870; phosphoribosylformylglycinamidine synthase subunit PurL: A6B35_17845.
- 2-(Formamido)-N1-(5'-phosphoribosyl)acetamidine <=> Aminoimidazole ribotide. ATP + 2-(Formamido)-N1-(5'-phosphoribosyl)acetamidine <=> ADP + Orthophosphate + Aminoimidazole ribotide (R04208, EC 6.3.3.1). Catalysed by phosphoribosylformylglycinamidine cyclo-ligase: A6B35_13835.
- Aminoimidazole ribotide <=> 5-Carboxyamino-1-(5-phospho-D-ribosyl)imidazole. ATP + Aminoimidazole ribotide + HCO3- <=> ADP + Orthophosphate + 5-Carboxyamino-1-(5-phospho-D-ribosyl)imidazole (R07404, EC 6.3.4.18). Catalysed by 5-(carboxyamino)imidazole ribonucleotide synthase: A6B35_01625.
- 5-Carboxyamino-1-(5-phospho-D-ribosyl)imidazole <=> 1-(5-Phospho-D-ribosyl)-5-amino-4-imidazolecarboxylate (R07405, EC 5.4.99.18). Catalysed by 5-(carboxyamino)imidazole ribonucleotide mutase: purE (A6B35_01620).
- 1-(5-Phospho-D-ribosyl)-5-amino-4-imidazolecarboxylate <=> 1-(5'-Phosphoribosyl)-5-amino-4-(N-succinocarboxamide)-imidazole. ATP + 1-(5-Phospho-D-ribosyl)-5-amino-4-imidazolecarboxylate + L-Aspartate <=> ADP + Orthophosphate + 1-(5'-Phosphoribosyl)-5-amino-4-(N-succinocarboxamide)-imidazole (R04591, EC 6.3.2.6). Catalysed by phosphoribosylaminoimidazole-succinocarboxamide synthase: A6B35_01535, A6B35_17880.
- 1-(5'-Phosphoribosyl)-5-amino-4-(N-succinocarboxamide)-imidazole <=> 1-(5'-Phosphoribosyl)-5-amino-4-imidazolecarboxamide. 1-(5'-Phosphoribosyl)-5-amino-4-(N-succinocarboxamide)-imidazole <=> Fumarate + 1-(5'-Phosphoribosyl)-5-amino-4-imidazolecarboxamide (R04559, EC 4.3.2.2). Catalysed by adenylosuccinate lyase: A6B35_17905.
- 1-(5'-Phosphoribosyl)-5-amino-4-imidazolecarboxamide <=> 1-(5'-Phosphoribosyl)-5-formamido-4-imidazolecarboxamide. 10-Formyltetrahydrofolate + 1-(5'-Phosphoribosyl)-5-amino-4-imidazolecarboxamide <=> Tetrahydrofolate + 1-(5'-Phosphoribosyl)-5-formamido-4-imidazolecarboxamide (R04560, EC 2.1.2.3). Catalysed by phosphoribosylaminoimidazolecarboxamide formyltransferase / IMP cyclohydrolase: purH.
- (2S,3S)-3-Hydroxy-2-methylbutanoyl-CoA <=> 2-Methylacetoacetyl-CoA. (2S,3S)-3-Hydroxy-2-methylbutanoyl-CoA + NAD+ <=> 2-Methylacetoacetyl-CoA + NADH + H+ (R04203, EC 1.1.1.35). Catalysed by 3-hydroxyacyl-CoA dehydrogenase / enoyl-CoA hydratase / 3-hydroxybutyryl-CoA epimerase: A6B35_07885.
- (2S,3S)-3-Hydroxy-2-methylbutanoyl-CoA <=> 2-Methylbut-2-enoyl-CoA. (2S,3S)-3-Hydroxy-2-methylbutanoyl-CoA <=> 2-Methylbut-2-enoyl-CoA + H2O (R04204, EC 4.2.1.17). Catalysed by enoyl-CoA hydratase: A6B35_07710; 3-hydroxyacyl-CoA dehydrogenase / enoyl-CoA hydratase / 3-hydroxybutyryl-CoA epimerase: A6B35_07885.
- 2-Octaprenyl-6-methoxy-1,4-benzoquinone <=> 2-Octaprenyl-3-methyl-6-methoxy-1,4-benzoquinone. 2-Octaprenyl-6-methoxy-1,4-benzoquinone + S-Adenosyl-L-methionine <=> 2-Octaprenyl-3-methyl-6-methoxy-1,4-benzoquinone + S-Adenosyl-L-homocysteine (R04990). Catalysed by demethylmenaquinone methyltransferase / 2-methoxy-6-polyprenyl-1,4-benzoquinol methylase: A6B35_28315.
- 2-Octaprenyl-3-methyl-5-hydroxy-6-methoxy-1,4-benzoquinone <=> Ubiquinone-8. 2-Octaprenyl-3-methyl-5-hydroxy-6-methoxy-1,4-benzoquinone + S-Adenosyl-L-methionine <=> Ubiquinone-8 + S-Adenosyl-L-homocysteine (R05614, EC 2.1.1.64). Catalysed by 2-polyprenyl-6-hydroxyphenyl methylase / 3-demethylubiquinone-9 3-methyltransferase: A6B35_00295.
- meso-2,3-Butanediol <=> (R)-Acetoin. meso-2,3-Butanediol + NAD+ <=> (R)-Acetoin + NADH + H+ (R10505, EC 1.1.1.-). Catalysed by meso-butanediol dehydrogenase / (S,S)-butanediol dehydrogenase / diacetyl reductase: A6B35_11170, A6B35_25620; meso-butanediol dehydrogenase / (S,S)-butanediol dehydrogenase / diacetyl reductase: A6B35_17540, A6B35_31515, A6B35_32790.
- UDP-glucose <=> D-Glucose 1-phosphate. UTP + D-Glucose 1-phosphate <=> Diphosphate + UDP-glucose (R00289, EC 2.7.7.9). Catalysed by UTP--glucose-1-phosphate uridylyltransferase: A6B35_06595, A6B35_27920.
- D-Fructose <=> D-Fructose 6-phosphate. ATP + D-Fructose <=> ADP + D-Fructose 6-phosphate (R00760, EC 2.7.1.4). Catalysed by fructokinase: A6B35_12175.
- Sucrose <=> D-Fructose. Sucrose + H2O <=> D-Fructose + D-Glucose (R00801, EC 3.2.1.20). Catalysed by alpha-glucosidase: A6B35_05950, A6B35_12235.
- UDP-glucose <=> alpha,alpha'-Trehalose 6-phosphate. UDP-glucose + alpha-D-Glucose 6-phosphate <=> UDP + alpha,alpha'-Trehalose 6-phosphate (R02737, EC 2.4.1.15). Catalysed by trehalose 6-phosphate synthase: A6B35_23790.
- alpha,alpha'-Trehalose 6-phosphate <=> alpha,alpha-Trehalose. alpha,alpha'-Trehalose 6-phosphate + H2O <=> alpha,alpha-Trehalose + Orthophosphate (R02778, EC 3.1.3.12). Catalysed by trehalose 6-phosphate phosphatase: A6B35_23785.
- (S)-3-Methyl-2-oxopentanoic acid + Enzyme N6-(lipoyl)lysine <=> [Dihydrolipoyllysine-residue (2-methylpropanoyl)transferase] S-(2-methylbutanoyl)dihydrolipoyllysine + CO2 (R04225, EC 1.2.4.4). Catalysed by 2-oxoisovalerate dehydrogenase E1 component subunit alpha: A6B35_03795; 2-oxoisovalerate dehydrogenase E1 component subunit beta: A6B35_03790.
- Prephytoene diphosphate <=> all-trans-Phytoene + Diphosphate (R07270, EC 2.5.1.32). Catalysed by 15-cis-phytoene synthase: A6B35_21115.
- Enzyme N6-(dihydrolipoyl)lysine + NAD+ <=> Enzyme N6-(lipoyl)lysine + NADH + H+ (R07618, EC 1.8.1.4). Catalysed by dihydrolipoyl dehydrogenase: A6B35_03260, A6B35_03780, A6B35_19480.

Other genes on the map
- A6B35_12005: pyruvate, phosphate dikinase [K01006; EC 2.7.9.1]
- A6B35_17230: phosphate acyltransferase [K03621; EC 2.3.1.274]
- A6B35_32525: hypothetical protein [K10531; EC 1.14.13.195, 1.14.13.196]
- A6B35_14495: hydratase [K12251; EC 3.5.1.53]

Modules complete in this genome
- Valine/isoleucine biosynthesis, pyruvate => valine / 2-oxobutanoate => isoleucine (M00019)
- Cysteine biosynthesis, serine => cysteine (M00021)
- Shikimate pathway, phosphoenolpyruvate + erythrose-4P => chorismate (M00022)
- Tryptophan biosynthesis, chorismate => tryptophan (M00023)
- C10-C20 isoprenoid biosynthesis, bacteria (M00364)
- Histidine biosynthesis, PRPP => histidine (M00026)
- Glyoxylate cycle (M00012)
- Pantothenate biosynthesis, valine/L-aspartate => pantothenate (M00119)
- Threonine biosynthesis, aspartate => homoserine => threonine (M00018)
- Leucine biosynthesis, 2-oxoisovalerate => 2-oxoisocaproate (M00432)
- dTDP-L-Rha biosynthesis, Glc-1P => dTDP-L-Rha (M00793)
